584657.9 (emmamglass/ProbioticsAndWomensHealth): Synthesis and degradation of ketone bodies
Organism: Intrasporangium chromatireducens Q5-1
3 reactions and 6 genes.
The model file names no subsystems; reactions are grouped by the subsystem or pathway that their identifiers have in BiGG, VMH, KEGG or MetaCyc, so a group may be only a fragment of its pathway.
Gene identifiers with a prefix, such as mrm:A7982_06988, appear to be sequence matches in KEGG and can belong to other species.

1. 3-Hydroxybutanoate:Nad+ Oxidoreductase, Glyoxysome, EC 1.1.1.30
   (R)-3-Hydroxybutanoate + NAD <=> Acetoacetate + NADH + H+  (cytosol)
   Genes: mrm:A7982_06988 or phw:G7075_17835

2. Succinyl-Coa:Acetoacetate Coa-Transferase, EC 2.8.3.5
   Acetoacetate + Succinyl-CoA <=> Succinate + Acetoacetyl-CoA  (cytosol)
   Genes: ica:Intca_1273 or ica:Intca_1274

3. Hydroxymethylglutaryl Coenzyme A Lyase, EC 4.1.3.4
   HMG-CoA => Acetyl-CoA + Acetoacetate  (cytosol)
   Genes: rop:ROP_45850 or ica:Intca_0734